Pathway: Pathogenic Escherichia coli infection - Escherichia coli O103:H2 12009 (EHEC)
KEGG pathway eoh05130
Organism: Escherichia coli O103:H2 12009 (EHEC) (Prokaryotes > Bacteria > Enterobacteria > Escherichia)
Projected from a reference pathway through KEGG orthologs, so not all of it need apply to this organism.
Class: Human Diseases > Infectious disease: bacterial

Interactions and regulation (reference wiring, genes placed by orthology)
* Key: -> activation, -| inhibition, => induced expression, =| repressed expression, --- binding, -+- dissociation, ..> indirect effect, -/- lost interaction, ... state change.
* eae -> tir
* nleB1/ECO103_2227 [nleB]/ECO103_0801 [nleB] -| gapA/gapC

Genes
* ECO103_5197: Shiga toxin 1 subunit A [K11006]
* ECO103_2845: Shiga toxin 2 subunit A [K11006]
* ECO103_2844: Shiga toxin 2 subunit B [K11007]
* ECO103_5198: Shiga toxin 1 subunit B [K11007]
* espG (ECO103_3639): T3SS secreted effector EspG [K12785]
* espH (ECO103_3614): T3SS secreted effector EspH [K12788]
* espB (ECO103_3604): translocon EspB [K23650]
* ECO103_2061: T3SS secreted effector EspW-like protein [K23652]
* map (ECO103_3612): T3SS secreted effector Map [K12787]
* ECO103_3599: T3SS secreted effector EspM-homolog [K23653]
* ECO103_2059: T3SS secreted effector EspM-like protein [K23653]
* eae (ECO103_3609): intimin epsilon [K12790]
* tir (ECO103_3611): translocated intimin receptor Tir [K12784]
* ECO103_2369: T3SS secreted effector TccP2-like protein [K12789]
* gapA (ECO103_1965): glyceraldehyde-3-phosphate dehydrogenase A [K00134; EC 1.2.1.12]
* gapC (ECO103_1548): glyceraldehyde-3-phosphate dehydrogenase C [K00134; EC 1.2.1.12]
* nleE (ECO103_3562): T3SS secreted effector NleE-like protein [K23654]
* nleE (ECO103_4916): T3SS secreted effector NleE-like protein [K23654]
* ECO103_0803: T3SS secreted effector NleH-homolog [K16042]
* nleB1 (ECO103_3561): T3SS secreted effector NleB-like protein [K23657]
* ECO103_2227: T3SS secreted effector NleB-like protein [K23657]
* ECO103_0801: T3SS secreted effector NleB-homolog [K23657]
* nleB1 (ECO103_4917): T3SS secreted effector NleB-like protein [K23657]
* ECO103_2223: T3SS secreted effector NleF-like protein [K23658]
* espZ (ECO103_3621): T3SS secreted effector EspZ [K23659]
* espF (ECO103_3600): T3SS secreted effector EspF [K12786]
* escF (ECO103_3602): T3SS structure protein EscF [K03221]
* ECO103_3423: type III secretion protein EprI [K03221]
* ECO103_3422: type III secretion protein EprJ [K22487]
* ECO103_3622: predicted T3SS component [K23661]
* ECO103_0807: T3SS secreted effector NleA/EspI-homolog [K16041]

Modules complete in this genome
* EHEC pathogenicity signature, Shiga toxin (M00363)
* EHEC/EPEC pathogenicity signature, T3SS and effectors (M00542)
